MGYG000314508.gff (ParkinsonLab/ChickenGIT_modeling): Reactions with no subsystem
Organism: an organism or community that the file does not name
76 reactions and 2 genes.

1. Na+/K+-exchanging ATPase (rxn10578_c0)
   H2O [cytosol] + ATP [cytosol] + Na+ [cytosol] + K+ [extracellular space] => Phosphate [cytosol] + H+ [cytosol] + ADP [cytosol] + Na+ [extracellular space] + K+ [cytosol]
   Genes: MGYG000314508_4_6904_4280 or MGYG000314508_9_24322_21728

2. diphosphate:D-fructose-6-phosphate 1-phosphotransferase (rxn00551_c0), EC 2.7.1.90
   PPi + D-fructose-6-phosphate => Phosphate + H+ + D-fructose-1,6-bisphosphate  (cytosol)
   KEGG R00764; MetaNetX MNXR106672

3. D-ribose aldose-ketose-isomerase (rxn00798_c0), EC 5.3.1.20
   D-Ribose <=> D-Ribulose  (cytosol)
   KEGG R01081; MetaNetX MNXR106818

4. Carbamoyl-phosphate:putrescine carbamoyltransferase (rxn01020_c0), EC 2.1.3.6
   Carbamoylphosphate + Putrescine <=> Phosphate + H+ + N-Carbamoylputrescine  (cytosol)
   KEGG R01399; MetaNetX MNXR106968

5. 3-deoxy-D-manno-octulosonate D-arabinose-lyase (pyruvate-forming) (rxn01151_c0), EC 4.1.2.23
   KDO <=> Pyruvate + D-Arabinose  (cytosol)
   KEGG R01576; MetaNetX MNXR107061

6. rxn11174 (rxn11174_c0)
   Pyruvate + L-Glutamate <=> D-Alanine + 2-Oxoglutarate  (cytosol)

7. 2-Oxoglutarate:NADP+ 2-oxidoreductase (CoA-succinylating) (rxn00197_c0), EC 1.2.1.52
   NADP + CoA + 2-Oxoglutarate => CO2 + NADPH + Succinyl-CoA  (cytosol)
   KEGG R00265; MetaNetX MNXR106444

8. pyruvate carboxylase (rxn11274_c0)
   H2O + ATP + CO2 + Pyruvate => Phosphate + 2 H+ + ADP + Oxaloacetate  (cytosol)

9. L-aspartate:NAD+ oxidoreductase (deaminating) (rxn04952_c0), EC 1.4.1.21
   H2O + NAD + L-Aspartate <=> H+ + NH3 + NADH + Oxaloacetate  (cytosol)
   KEGG R07164; MetaNetX MNXR110863

10. (S)-dihydroorotate:NADP+ oxidoreductase (rxn01359_c0), EC 1.3.1.15
   NADP + S-Dihydroorotate <=> H+ + NADPH + Orotate  (cytosol)
   KEGG R01866; MetaNetX MNXR107210

11. LPS heptose kinase I (LPS core synthesis) (rxn08708_c0)
   ATP + heptosyl-heptosyl-kdo2-lipidA => H+ + ADP + phospho-heptosyl-heptosyl-kdo2-lipidA  (cytosol)

12. heptosyltransferase III (LPS core synthesis) (rxn08712_c0)
   ADP-L-glycero-D-manno-heptose + phospho-heptosyl-heptosyl-kdo2-lipidA <=> ADP + heptosyl-phospho-heptosyl-heptosyl-kdo2-lipidA  (cytosol)

13. LPS heptose kinase II (LPS core synthesis) (rxn08709_c0)
   ATP + heptosyl-phospho-heptosyl-heptosyl-kdo2-lipidA => H+ + ADP + phospho-heptosyl-phospho-heptosyl-heptosyl-kdo2-lipidA  (cytosol)

14. 3-deoxy-D-manno-octulosonic acid transferase III (LPS core biosynthesis) (rxn08954_c0)
   CMP-KDO + phospho-heptosyl-phospho-heptosyl-heptosyl-kdo2-lipidA => H+ + CMP + kdo-phospho-heptosyl-phospho-heptosyl-heptosyl-kdo2-lipidA  (cytosol)

15. rhamnosyltransferase I (LPS core biosynthesis) (rxn09225_c0)
   4 H+ + kdo-phospho-heptosyl-phospho-heptosyl-heptosyl-kdo2-lipidA + dTDP-rhamnose => dTDP + inner core oligosaccharide lipid A  (cytosol)

16. glucosyltransferase I (LPS core synthesis) (rxn08618_c0)
   UDP-glucose + inner core oligosaccharide lipid A => 4 H+ + UDP + glucosyl-inner core oligosaccharide lipid A  (cytosol)

17. galactosyltransferase I (LPS core synthesis) (rxn08583_c0)
   UDP-glucose + glucosyl-inner core oligosaccharide lipid A <=> UDP + galactosyl-glucosyl-inner core oligosaccharide lipid A  (cytosol)

18. glucosyltransferase II (LPS core synthesis) (rxn08619_c0)
   UDP-glucose + galactosyl-glucosyl-inner core oligosaccharide lipid A <=> UDP + glucosyl-galactosyl-glucosyl-inner core oligosaccharide lipid A  (cytosol)

19. glucosyltransferase III (LPS core synthesis) (rxn08620_c0)
   UDP-glucose + glucosyl-galactosyl-glucosyl-inner core oligosaccharide lipid A <=> UDP + glucosyl-glucosyl-galactosyl-glucosyl-inner core oligosaccharide lipid A  (cytosol)

20. heptosyltransferase IV (LPS core synthesis) (rxn08713_c0)
   ADP-L-glycero-D-manno-heptose + glucosyl-glucosyl-galactosyl-glucosyl-inner core oligosaccharide lipid A <=> ADP + core oligosaccharide lipid A  (cytosol)

21. Bacterial Gram-negative biomass reaction (bio1)
   34.9229 H2O + 40.1655 ATP + 0.00394668 NADP + 0.00394668 NAD + 0.145888 L-Methionine + 0.00394668 S-Adenosyl-L-methionine + 0.00394668 CoA + 0.136423 UTP + 0.487625 L-Alanine + 0.581552 Glycine + 0.203372 GTP + 0.228824 L-Aspartate + 0.228824 L-Asparagine + 0.00394668 Riboflavin + 0.280784 L-Arginine + 0.126318 CTP + 0.249808 L-Glutamine + 0.249808 L-Glutamate + 0.204842 L-Serine + 0.00394668 Tetrahydrofolate + 0.0246833 dATP + 0.00394668 10-Formyltetrahydrofolate + 0.0254861 dGTP + 0.325749 L-Lysine + 0.013799 Bactoprenyl diphosphate + 0.00394668 TPP + 0.00729445 Mn2+ + 0.00729445 Zn2+ + 0.00729445 Sulfate + 0.00394668 Putrescine + 0.00729445 Co2+ + 0.00394668 Spermidine + 0.00729445 fe3 + 0.00729445 Ca2+ + 0.00729445 Cu2+ + 0.00729445 Fe2+ + 0.00394668 GSH + 0.0869331 L-Cysteine + 0.130899 L-Tyrosine + 0.0899308 L-Histidine + 0.275788 L-Isoleucine + 0.427671 L-Leucine + 0.175865 L-Phenylalanine + 0.209839 L-Proline + 0.240815 L-Threonine + 0.0539585 L-Tryptophan + 0.401691 L-Valine + 0.00394668 ACP + 0.00729445 K+ + 0.00729445 Mg + 0.0254861 dCTP + 0.0246833 TTP + 0.00729445 Cl- + 0.00394668 FAD + 0.00394668 5-Methyltetrahydrofolate + 0.00394668 Pyridoxal phosphate + 0.00394668 Heme + 0.00394668 Calomide + 0.00394668 Siroheme + 0.0104044 Phosphatidylglycerol dioctadecanoyl + 0.0104044 Stearoylcardiolipin (B. subtilis) + 0.0104044 Diisoheptadecanoylphosphatidylglycerol + 0.0104044 Isoheptadecanoylcardiolipin (B. subtilis) + 0.0104044 Dianteisoheptadecanoylphosphatidylglycerol + 0.0104044 Anteisoheptadecanoylcardiolipin (B. subtilis) + 0.0104044 phosphatidylethanolamine dioctadecanoyl + 0.0104044 Dianteisoheptadecanoylphosphatidylethanolamine + 0.0104044 Diisoheptadecanoylphosphatidylethanolamine + 0.013799 core oligosaccharide lipid A + 0.013799 Peptidoglycan polymer (n subunits) => 0.731928 PPi + 39.9927 Phosphate + 40 H+ + 40 ADP + 0.00394668 apo-ACP + 0.00394668 Dimethylbenzimidazole + 0.00394668 Cobinamide + 0.013799 Peptidoglycan polymer (n-1 subunits) + Biomass  (cytosol)

22. Peptidoglycan subunit synthesis (rxn10199_c0)
   Undecaprenyl-diphospho-N-acetylmuramoyl--N-acetylglucosamine-L-ala-D-glu-meso-2-6-diaminopimeloyl-D-ala-D-ala + Peptidoglycan polymer (n-1 subunits) <=> Bactoprenyl diphosphate + Peptidoglycan polymer (n subunits)  (cytosol)

23. protoporphyrinogen oxidase (anaerobic) (rxn09180_c0), EC 1.3.3.4
   3 Fumarate + ProtoporphyrinogenIX => Protoporphyrin + 3 Succinate  (cytosol)

24. Glucokinase (rxn09502_c0)
   ATP + D-Glucose => H+ + ADP + beta-D-Glucose 6-phosphate  (cytosol)

25. phosphopantothenate-cysteine ligase (rxn10003_c0)
   CTP + L-Cysteine + 4-phosphopantothenate => Phosphate + H+ + CDP + (R)-4'-Phosphopantothenoyl-L-cysteine  (cytosol)

26. acyl-CoA dehydrogenase (decanoyl-CoA) (rxn10012_c0)
   H+ + NADH + (2E)-Decenoyl-CoA => NAD + Decanoyl-CoA  (cytosol)

27. acyl-CoA dehydrogenase (dodecanoyl-CoA) (rxn10013_c0)
   H+ + NADH + (2E)-Dodecenoyl-CoA => NAD + Lauroyl-CoA  (cytosol)

28. [Acyl-carrier-protein] acetyltransferase (rxn12933_c0)
   CoA + Dodecanoyl-ACP <=> ACP + Lauroyl-CoA  (cytosol)

29. glycerol-3-phosphate acyltransferase (C14:0) (rxn08547_c0), EC 2.3.1.15
   Glycerol-3-phosphate + Myristoyl-ACP <=> ACP + 1-tetradecanoyl-sn-glycerol 3-phosphate  (cytosol)
   MetaNetX MNXR120583

30. Lysophospholipase L1 (2-acylglycerophosphotidate, n-C14:0) (periplasm) (rxn08797_c0), EC 3.1.1.5
   H2O + 1-tetradecanoyl-sn-glycerol 3-phosphate <=> H+ + Glycerol-3-phosphate + Myristic acid  (cytosol)

31. Phosphatidylglycerol synthase (n-C18:0) (rxn09113_c0), EC 2.7.8.5
   Glycerol-3-phosphate + CDP-1,2-dioctadecanoylglycerol => CMP + Phosphatidylglycerophosphate dioctadecanoyl  (cytosol)

32. phosphatidylglycerol phosphate phosphatase (n-C18:0) (rxn09106_c0), EC 3.1.3.27
   H2O + Phosphatidylglycerophosphate dioctadecanoyl => Phosphate + H+ + Phosphatidylglycerol dioctadecanoyl  (cytosol)

33. stearoyl-cardiolipin synthase (rxn10336_c0)
   2 Phosphatidylglycerol dioctadecanoyl <=> Stearoylcardiolipin (B. subtilis) + Glycerol  (cytosol)

34. isoheptadecanoyl-cardiolipin synthase (rxn10337_c0)
   2 Diisoheptadecanoylphosphatidylglycerol <=> Isoheptadecanoylcardiolipin (B. subtilis) + Glycerol  (cytosol)

35. anteisoheptadecanoyl-cardiolipin synthase (rxn10338_c0)
   2 Dianteisoheptadecanoylphosphatidylglycerol <=> Anteisoheptadecanoylcardiolipin (B. subtilis) + Glycerol  (cytosol)

36. isoheptadecanoyl-glycerol-3-phosphate O-acyltransferase (rxn10205_c0), EC 2.3.1.15
   Glycerol-3-phosphate + fa11coa => CoA + 1-isoheptadecanoyl-sn-glycerol 3-phosphate  (cytosol)

37. isoheptadecanoyl-1-acylglycerol-3-phosphate O-acyltransferase (rxn10214_c0), EC 2.3.1.51
   fa11coa + 1-isoheptadecanoyl-sn-glycerol 3-phosphate => H+ + CoA + 1,2-diisoheptadecanoyl-sn-glycerol 3-phosphate  (cytosol)

38. isoheptadecanoyl-phosphatidate cytidylyltransferase (rxn10220_c0), EC 2.7.7.41
   CTP + 1,2-diisoheptadecanoyl-sn-glycerol 3-phosphate <=> PPi + H+ + CDP-1,2-diisoheptadecanoylglycerol  (cytosol)

39. isoheptadecanoyl-CDPdiacylglycerol-serine O-phosphatidyltransferase (rxn10226_c0), EC 2.7.8.8
   L-Serine + CDP-1,2-diisoheptadecanoylglycerol => 2 H+ + CMP + Diisoheptadecanoylphosphatidylserine  (cytosol)

40. isoheptadecanoyl-phosphatidylserine decarboxylase (rxn10232_c0), EC 4.1.1.65
   2 H+ + Diisoheptadecanoylphosphatidylserine <=> CO2 + Diisoheptadecanoylphosphatidylethanolamine  (cytosol)

41. isoheptadecanoyl-CDPdiacylglycerol:sn-glycerol-3-phosphate 3-phosphatidyltransferase (rxn10259_c0), EC 2.7.8.5
   Glycerol-3-phosphate + CDP-1,2-diisoheptadecanoylglycerol <=> CMP + Diisoheptadecanoylphosphatidylglycerophosphate  (cytosol)

42. isoheptadecanoyl-Phosphatidylglycerophosphate phosphohydrolase (rxn10265_c0), EC 3.1.3.27
   H2O + Diisoheptadecanoylphosphatidylglycerophosphate => Phosphate + H+ + Diisoheptadecanoylphosphatidylglycerol  (cytosol)

43. anteisoheptadecanoyl-glycerol-3-phosphate O-acyltransferase (rxn10206_c0), EC 2.3.1.15
   Glycerol-3-phosphate + fa12coa => CoA + 1-anteisoheptadecanoyl-sn-glycerol 3-phosphate  (cytosol)

44. anteisoheptadecanoyl-1-acylglycerol-3-phosphate O-acyltransferase (rxn10215_c0), EC 2.3.1.51
   fa12coa + 1-anteisoheptadecanoyl-sn-glycerol 3-phosphate => H+ + CoA + 1,2-dianteisoheptadecanoyl-sn-glycerol 3-phosphate  (cytosol)

45. anteisoheptadecanoyl-phosphatidate cytidylyltransferase (rxn10221_c0), EC 2.7.7.41
   CTP + 1,2-dianteisoheptadecanoyl-sn-glycerol 3-phosphate <=> PPi + H+ + CDP-1,2-dianteisoheptadecanoylglycerol  (cytosol)

46. anteisoheptadecanoyl-CDPdiacylglycerol-serine O-phosphatidyltransferase (rxn10227_c0), EC 2.7.8.8
   L-Serine + CDP-1,2-dianteisoheptadecanoylglycerol => 2 H+ + CMP + Dianteisoheptadecanoylphosphatidylserine  (cytosol)

47. anteisoheptadecanoyl-phosphatidylserine decarboxylase (rxn10233_c0), EC 4.1.1.65
   2 H+ + Dianteisoheptadecanoylphosphatidylserine <=> CO2 + Dianteisoheptadecanoylphosphatidylethanolamine  (cytosol)

48. anteisoheptadecanoyl-CDPdiacylglycerol:sn-glycerol-3-phosphate 3-phosphatidyltransferase (rxn10260_c0), EC 2.7.8.5
   Glycerol-3-phosphate + CDP-1,2-dianteisoheptadecanoylglycerol <=> CMP + Dianteisoheptadecanoylphosphatidylglycerophosphate  (cytosol)

49. anteisoheptadecanoyl-Phosphatidylglycerophosphate phosphohydrolase (rxn10266_c0), EC 3.1.3.27
   H2O + Dianteisoheptadecanoylphosphatidylglycerophosphate => Phosphate + H+ + Dianteisoheptadecanoylphosphatidylglycerol  (cytosol)

50. phosphoribosylaminoimidazole carboxylase (ATP-dependent) (rxn10053_c0)
   H2O + ATP + CO2 + AIR => Phosphate + 2 H+ + ADP + 5'-Phosphoribosyl-4-carboxy-5-aminoimidazole  (cytosol)

51. acetyl-CoA carboxylase carboxyl transferase subunit alpha (rxn11196_c0)
   H2O + ATP + CO2 + Acetyl-CoA => Phosphate + 2 H+ + ADP + Malonyl-CoA  (cytosol)

52. b-ketoacyl synthetase (Iso-C17:0) (rxn05275_c0)
   17 H+ + 12 NADPH + Isovaleryl-CoA + 6 Malonyl-CoA => 5 H2O + 12 NADP + 6 CO2 + 7 CoA + fa11  (cytosol)

53. FACOAL170(ISO) (rxn05252_c0), EC 6.2.1.3
   ATP + CoA + fa11 => PPi + AMP + fa11coa  (cytosol)

54. b-ketoacyl synthetase (Anteiso-C17:0) (rxn05276_c0)
   17 H+ + 12 NADPH + 2-Methylbutyryl-CoA + 6 Malonyl-CoA => 5 H2O + 12 NADP + 6 CO2 + 7 CoA + fa12  (cytosol)

55. FACOAL170(anteiso) (rxn05251_c0), EC 6.2.1.3
   ATP + CoA + fa12 => PPi + AMP + fa12coa  (cytosol)

56. b-ketoacyl synthetase (palmitate, n-C16:0) (rxn05291_c0)
   20 H+ + Acetyl-CoA + 14 NADPH + 7 Malonyl-CoA => 6 H2O + 14 NADP + 7 CO2 + 8 CoA + Palmitate  (cytosol)

57. b-ketoacyl synthetase (n-C14:0) (rxn05744_c0)
   17 H+ + Acetyl-CoA + 12 NADPH + 6 Malonyl-CoA => 5 H2O + 12 NADP + 6 CO2 + 7 CoA + Myristic acid  (cytosol)

58. fatty acyl-CoA synthase (n-C8:0CoA), lumped reaction (rxn09421_c0)
   9 H+ + Acetyl-CoA + 6 NADPH + 3 Malonyl-CoA => 3 H2O + 6 NADP + 3 CO2 + 3 CoA + Octanoyl-CoA  (cytosol)

59. fatty-acyl-CoA synthase (n-C18:0CoA) (rxn09427_c0)
   3 H+ + 2 NADPH + Malonyl-CoA + Palmitoyl-CoA => H2O + 2 NADP + CO2 + CoA + strcoa  (cytosol)

60. stearoyl-1-acylglycerol-3-phosphate O-acyltransferase (rxn10213_c0), EC 2.3.1.51
   H+ + strcoa + 1-octadecanoyl-sn-glycerol 3-phosphate => CoA + 1,2-dioctadecanoyl-sn-glycerol 3-phosphate  (cytosol)

61. CDP-diacylglycerol synthetase (n-C18:0) (rxn08311_c0), EC 2.7.7.41
   CTP + 1,2-dioctadecanoyl-sn-glycerol 3-phosphate => PPi + H+ + CDP-1,2-dioctadecanoylglycerol  (cytosol)

62. Phosphatidylserine syntase (n-C18:0) (rxn09210_c0), EC 2.7.8.8
   L-Serine + CDP-1,2-dioctadecanoylglycerol => 2 H+ + CMP + phosphatidylserine dioctadecanoyl  (cytosol)

63. Phosphatidylserine decarboxylase (n-C18:0) (rxn09202_c0), EC 4.1.1.65
   2 H+ + phosphatidylserine dioctadecanoyl => CO2 + phosphatidylethanolamine dioctadecanoyl  (cytosol)

64. Aminotransferase (rxn11209_c0)
   L-Phenylalanine + 4MOP <=> L-Leucine + Phenylpyruvate  (cytosol)

65. para-aminobenzoate synthetase component II (rxn11258_c0)
   L-Glutamine + Chorismate => H+ + Pyruvate + L-Glutamate + ABEE  (cytosol)

66. Dihydropteroate synthase (rxn12955_c0)
   ABEE + 2-amino-6-(hydroxymethyl)-7,8-dihydropteridin-4-ol <=> H2O + Dihydropteroate  (cytosol)

67. fatty acyl-coa reductase (c16:0) (rxn12352_c0)
   H+ + NADPH + Palmitoyl-CoA <=> NADP + CoA + Hexadecanal  (cytosol)
   MetaNetX MNXR118550

68. Dihydroneopterin aldolase (rxn12952_c0)
   Dihydroneopterin <=> Glycolaldehyde + 2-amino-6-(hydroxymethyl)-7,8-dihydropteridin-4-ol  (cytosol)

69. sirohydrochlorin dehydrogenase (rxn13395_c0)
   NADP + Precorrin 2 <=> 2 H+ + NADPH + Sirohydrochlorin  (cytosol)

70. sirohydrochlorin ferrochelatase (rxn12221_c0)
   Fe2+ + Sirohydrochlorin <=> 2 H+ + Siroheme  (cytosol)

71. electron bifurcating hydrogenase (NAD, ferredoxin) (rxn16350_c0), EC 1.12.1.4
   3 H+ + NADH + 2 Reducedferredoxin => NAD + 2 Oxidizedferredoxin + 2 H2  (cytosol)

72. methylene tetrahydrofolate reductase (bifurcating) (rxn90071_c0)
   2 NAD + 2 Reducedferredoxin + 5-Methyltetrahydrofolate <=> 2 NADH + 5-10-Methylenetetrahydrofolate + 2 Oxidizedferredoxin  (cytosol)

73. S-methyl-5-thioribose-1-phosphate isomerase (rxn39251_c0)
   5-Deoxyribose-1-phosphate <=> 5-deoxy-D-ribulose-1-phosphate-c0  (cytosol)

74. 5-deoxyribulose-1-phosphate aldolase (rxn39252_c0)
   5-deoxy-D-ribulose-1-phosphate-c0 <=> Glycerone-phosphate + Acetaldehyde  (cytosol)

75. L-aspartate oxidase (rxn13812_c0)
   L-Aspartate + Glycerone-phosphate + FAD => 2 H2O + Phosphate + FADH2 + Quinolinate  (cytosol)

76. Coupled NADP reduction via ferredoxin and NADH (Nfn) (rxn90018_c0)
   H+ + 2 NADP + NADH + 2 Reducedferredoxin => NAD + 2 NADPH + 2 Oxidizedferredoxin  (cytosol)